Inositol phosphate metabolism in Mycobacterium abscessus 3A 0119 R
Subsystem of AGORA2 Mycobacterium abscessus 3A 0119 R, a genome-scale metabolic model of Mycobacterium abscessus 3A 0119 R, version 2.01. It holds 4 reactions and 2 genes.
Reactions are grouped by the subsystem they have in other AGORA2 strains.

- 1D-myo-inositol 1-phosphate(2-) ⇌ D-Glucose 6-phosphate in the cytoplasm. Myo-inositol-1-phosphate isomerase (EC 5.5.1.4), encoded by HJ97_RS00775.
- H2O + 1D-myo-inositol 1-phosphate(2-) → myo-inositol + phosphate in the cytoplasm. Myo-Inositol 1-Phosphatase (EC 3.1.3.25), encoded by HJ97_RS10600.
- H2O + 1D-myo-inositol 3-phosphate(2-) → myo-inositol + phosphate in the cytoplasm. Myo-Inositol 3-Phosphatase (EC 3.1.3.25), encoded by HJ97_RS10600.
- H2O + 1D-myo-inositol 4-phosphate(2-) → myo-inositol + phosphate in the cytoplasm. Myo-Inositol 4-Phosphatase (EC 3.1.3.25), encoded by HJ97_RS10600.